Glutamate metabolism in Pantoea agglomerans IG1
Subsystem of AGORA2 Pantoea agglomerans IG1, a genome-scale metabolic model of Pantoea agglomerans IG1, version 2.01. It holds 10 reactions and 10 genes.
Reactions are grouped by the subsystem they have in other AGORA2 strains.

reaction | equation | compartment | EC | gene rule | PMID
glutamate racemase | D-Glutamate <=> L-glutamate | cytoplasm | 5.1.1.3 | 1110694.4.peg.4066 or 1110694.4.peg.775 | -
4-aminobutyrate transaminase | 4-Aminobutanoate + 2-Oxoglutarate <=> L-glutamate + Succinic semialdehyde | cytoplasm | 2.6.1.19 | g.24285.CDS.1318 or g.24285.CDS.1311 | -
Glutamine Synthetase | ATP + L-glutamate + Ammonium => ADP + L-glutamine + H+ + phosphate | cytoplasm | 6.3.1.2 | 1110694.4.peg.4163 | -
glutaminase | L-glutamine + H2O => L-glutamate + Ammonium | cytoplasm | 1.4.1.13, 1.4.7.1, 3.5.1.2, 3.5.1.38, 4.3.3.6, 6.3.4.2, 6.3.5.2, 6.3.5.4, 6.3.5.5 | 1110694.4.peg.1572 | -
glutamate dehydrogenase (NAD) | L-glutamate + H2O + NAD+ => 2-Oxoglutarate + H+ + NADH + Ammonium | cytoplasm | 1.4.1.4 | 1110694.4.peg.1126 | -
glutamate dehydrogenase (NADP) | L-glutamate + H2O + NADP+ <=> 2-Oxoglutarate + H+ + NADPH + Ammonium | cytoplasm | 1.4.1.4 | 1110694.4.peg.1126 | -
L-Glutamate:NADP+ oxidoreductase (transaminating) | 2 L-glutamate + NADP+ <=> 2-Oxoglutarate + L-glutamine + H+ + NADPH | cytoplasm | 1.4.1.13 | unknown gene and g.24285.CDS.4212 | -
glutamate synthase (NADPH) | 2-Oxoglutarate + L-glutamine + H+ + NADPH => 2 L-glutamate + NADP+ | cytoplasm | 1.4.1.13 | 1110694.4.peg.3966 | -
1-pyrroline-5-carboxylate dehydrogenase | 1-Pyrroline-5-carboxylate + 2 H2O + NAD+ => L-glutamate + H+ + NADH | cytoplasm | 1.5.1.12 | g.24285.CDS.1022 | -
1-pyrroline-5-carboxylate dehydrogenase | L-Glutamate 5-semialdehyde + H2O + NAD+ => L-glutamate + 2 H+ + NADH | cytoplasm | 1.5.1.12 | g.24285.CDS.1022 | -

Genes: g.24285.CDS.1318, g.24285.CDS.1311, 1110694.4.peg.4163, 1110694.4.peg.1126, 1110694.4.peg.1572, g.24285.CDS.4212, 1110694.4.peg.4066, 1110694.4.peg.775, 1110694.4.peg.3966, g.24285.CDS.1022